Benzoate degradation in Anaerobutyricum hallii
Subsystem of 39488.252 (emmamglass/ProbioticsAndWomensHealth), a genome-scale metabolic model of Anaerobutyricum hallii. It holds 4 reactions and 5 genes.
The model file names no subsystems; reactions are grouped by the subsystem or pathway that their identifiers have in BiGG, VMH, KEGG or MetaCyc, so a group may be only a fragment of its pathway.
Gene identifiers with a prefix, such as stre:GZL_00903, appear to be sequence matches in KEGG and can belong to other species.

reaction | equation | compartment | EC | gene rule | PMID
4-Hydroxy-4-Methyl-2-Oxoglutarate Pyruvate-Lyase (Pyruvate-Forming) | Parapyruvate ⇌ 2 Pyruvate | cytosol | 4.1.3.17 | stre:GZL_00903 | -
4-Carboxy-4-Hydroxy-2-Oxoadipate Oxaloacetate-Lyase (Pyruvate-Forming) | 4-Carboxy-4-hydroxy-2-oxoadipate ⇌ Pyruvate + Oxaloacetate | cytosol | 4.1.3.17 | stre:GZL_00903 | -
4-Carboxymuconolactone carboxy-lyase | 4-Carboxymuconolactone + H+ → 3-oxoadipate-enol-lactone + CO2 | cytosol | 4.1.1.44 | rsc:RCFBP_11121 or vbc:C5Q97_18630 or rum:CK1_27790 | -
(S)-3-Hydroxybutanoyl-CoA:NADP+ oxidoreductase | NADPH + H+ + Acetoacetyl-CoA ⇌ NADP + (S)-3-Hydroxybutyryl-CoA | cytosol | 1.1.1.157 | ehl:EHLA_0165 | -